KEGGModel (opencobra/cobratoolbox): inositol diphosphates biosynthesis
Organism: an organism or community that the file does not name
3 reactions.
The model file names no subsystems; reactions are grouped by the subsystem or pathway that their identifiers have in BiGG, VMH, KEGG or MetaCyc, so a group may be only a fragment of its pathway.

1. ATP:1D-myo-inositol-hexakisphosphate phosphotransferase (R05799)
   ATP C10H12N5O13P3 + Myo-Inositol hexakisphosphate <-> ADP C10H12N5O10P2 + 1-Diphosinositol pentakisphosphate  (cytosol)

2. 5-diphosphoinositol-1,2,3,4,6-pentakisphosphate synthase (R09087)
   ATP C10H12N5O13P3 + Myo-Inositol hexakisphosphate <-> ADP C10H12N5O10P2 + 5 Diphosphoinositol pentakisphosphate C6H6O27P7  (cytosol)

3. ATP:1D-myo-inositol-5-diphosphate-pentakisphosphatephosphotransferase (R08964)
   ATP C10H12N5O13P3 + 5 Diphosphoinositol pentakisphosphate C6H6O27P7 <-> ADP C10H12N5O10P2 + 1D-myo-Inositol bisdiphosphate tetrakisphosphate  (cytosol)